One subsystem of 544580.0 (lanl/friendlyNets), a genome-scale metabolic model of Actinomyces oris: 5 reactions and 9 genes.
The model file names no subsystems; reactions are grouped by the subsystem or pathway that their identifiers have in BiGG, VMH, KEGG or MetaCyc, so a group may be only a fragment of its pathway.

1. ATP:D-tagatose-6-phosphate 1-phosphotransferase, EC 2.7.1.11, 2.7.1.144, 2.7.1.56
   D-Tagatose 6-phosphate + ATP => D-Tagatose 1,6-biphosphate + ADP + H+  (cytosol)
   Genes: WP_060957911.1

2. UDPglucose 4-epimerase, EC 5.1.3.2
   UDP-glucose <=> UDP-galactose  (cytosol)
   Genes: WP_060957463.1 or WP_060957446.1

3. sucrose glucohydrolase, EC 3.2.1.10, 3.2.1.20, 3.2.1.48
   Sucrose + H2O => D-Glucose + D-Fructose  (cytosol)
   Genes: WP_060957783.1 or WP_060957919.1 or WP_060956565.1

4. Raffinose fructohydrolase, EC 3.2.1.26
   Melitose + H2O => Melibiose + D-Fructose  (cytosol)
   Genes: WP_060957782.1

5. ATP:D-galactose 1-phosphotransferase, EC 2.7.1.6
   ATP + Galactose => D-Galactose 1-phosphate + ADP + H+  (cytosol)
   Genes: WP_060956558.1 or WP_236750013.1

Genes: WP_060957911.1, WP_060957463.1, WP_060957446.1, WP_060957783.1, WP_060957919.1, WP_060956565.1, WP_060957782.1, WP_060956558.1, WP_236750013.1

Subsystem: Galactose metabolism